One subsystem of SRR9205896.asm1 (Gibbons-Lab/2021_microbiome_course_data), a genome-scale metabolic model of an organism or community that the file does not name: 4 reactions and 2 genes.
The model file names no subsystems; reactions are grouped by the subsystem or pathway that their identifiers have in BiGG, VMH, KEGG or MetaCyc, so a group may be only a fragment of its pathway.

- H2O + Xylan (4 backbone units, 1 glcur side chain) ⇌ D-Glucuronate + Xylotetraose in the cytosol. Alpha-glucuronidase, de-branching xylan, no gene assigned.
- 3 H2O + Xylotetraose ⇌ 4 D-Xylose in the cytosol. Exo-xylosidase, encoded by k141_108_114 or k141_110_169.
- 2 H2O + Xylotriose ⇌ 3 D-Xylose in the cytosol. Exo-xylosidase, encoded by k141_108_114 or k141_110_169.
- H2O + Xylobiose ⇌ 2 D-Xylose in the cytosol. Exo-xylosidase, encoded by k141_108_114 or k141_110_169.

Genes: k141_108_114, k141_110_169

Subsystem: Xylan Metabolism